# Cardiolipin Biosynthesis CL(18:1(11Z)/22:6(4Z,7Z,10Z,13Z,16Z,19Z)/18:2(9Z,12Z)/18:1(11Z)) (SMP0079061, PW080077)

Organism: Bos taurus
Category: Metabolic

## Description
Cardiolipin (CL) is an important component of the inner mitochondrial membrane where it constitutes about 20% of the total lipid composition. It is essential for the optimal function of numerous enzymes that are involved in mitochondrial energy metabolism. (Wikipedia) Cardiolipin biosynthesis occurs mainly in the mitochondria, but there also exists an alternative synthesis route for CDP-diacylglycerol that takes place in the endoplasmic reticulum. This second route may supplement this pathway. All membrane-localized enzymes are coloured dark green in the image. First, dihydroxyacetone phosphate (or glycerone phosphate) from glycolysis is used by the cytosolic enzyme glycerol-3-phosphate dehydrogenase [NAD(+)] to synthesize sn-glycerol 3-phosphate. Second, the mitochondrial outer membrane enzyme glycerol-3-phosphate acyltransferase esterifies an acyl-group to the sn-1 position of sn-glycerol 3-phosphate to form 1-acyl-sn-glycerol 3-phosphate (lysophosphatidic acid or LPA). Third, the enzyme 1-acyl-sn-glycerol-3-phosphate acyltransferase converts LPA into phosphatidic acid (PA or 1,2-diacyl-sn-glycerol 3-phosphate) by esterifying an acyl-group to the sn-2 position of the glycerol backbone. PA is then transferred to the inner mitochondrial membrane to continue cardiolipin synthesis. Fourth, magnesium-dependent phosphatidate cytidylyltransferase catalyzes the conversion of PA into CDP-diacylglycerol. Fifth, CDP-diacylglycerol--glycerol-3-phosphate 3-phosphatidyltransferase synthesizes phosphatidylglycerophosphate (PGP). Sixth, phosphatidylglycerophosphatase and protein-tyrosine phosphatase dephosphorylates PGP to form phosphatidylglycerol (PG). Last, cardiolipin synthase catalyzes the synthesis of cardiolipin by transferring a phosphatidyl group from a second CDP-diacylglycerol to PG. It requires a divalent metal cation cofactor.

## Reactions and transport
1. NADH + Dihydroxyacetone phosphate + Hydrogen Ion => NAD + Glycerol 3-phosphate; enzyme: Glycerol-3-phosphate dehydrogenase [NAD(+)], cytoplasmic (GPD1)
2. Glycerol 3-phosphate + cis-Vaccenoyl-CoA => Coenzyme A + LPA(18:1(11Z)/0:0); enzyme: Dihydroxyacetone phosphate acyltransferase (GNPAT)
3. Docosahexaenoyl-CoA + LPA(18:1(11Z)/0:0) => Coenzyme A + PA(18:1(11Z)/22:6(4Z,7Z,10Z,13Z,16Z,19Z)); enzyme: 1-acyl-sn-glycerol-3-phosphate acyltransferase delta (AGPAT4)
4. Transport: PA(18:1(11Z)/22:6(4Z,7Z,10Z,13Z,16Z,19Z)) [Mitochondrial Outer Membrane] => PA(18:1(11Z)/22:6(4Z,7Z,10Z,13Z,16Z,19Z)) [Mitochondrial Inner Membrane]
5. Cytidine triphosphate + PA(18:1(11Z)/22:6(4Z,7Z,10Z,13Z,16Z,19Z)) => CDP-DG(18:1(11Z)/22:6(4Z,7Z,10Z,13Z,16Z,19Z)) + Pyrophosphate; enzyme: Phosphatidate cytidylyltransferase 2 (CDS2); EC 2.7.7.41
6. CDP-DG(18:1(11Z)/22:6(4Z,7Z,10Z,13Z,16Z,19Z)) + Glycerol 3-phosphate => Cytidine monophosphate + PGP(18:1(11Z)/22:6(4Z,7Z,10Z,13Z,16Z,19Z)); enzyme: CDP-diacylglycerol--glycerol-3-phosphate 3-phosphatidyltransferase, mitochondrial (PGS1); EC 2.7.8.5
7. Water + PGP(18:1(11Z)/22:6(4Z,7Z,10Z,13Z,16Z,19Z)) => Phosphate + PG(18:1(11Z)/22:6(4Z,7Z,10Z,13Z,16Z,19Z)); enzyme: Protein tyrosine phosphatase, mitochondrial 1 (PTPMT1)
8. CDP-DG(18:2(9Z,12Z)/18:1(11Z)) + PG(18:1(11Z)/22:6(4Z,7Z,10Z,13Z,16Z,19Z)) => Cytidine monophosphate + CL(18:1(11Z)/22:6(4Z,7Z,10Z,13Z,16Z,19Z)/18:2(9Z,12Z)/18:1(11Z)); enzyme: CRLS1 protein (CRLS1)

## Linked pathways
Glycolysis via Dihydroxyacetone phosphate

## Proteins
Glycerol-3-phosphate dehydrogenase [NAD(+)], cytoplasmic (GPD1, Q5EA88); Phosphatidate cytidylyltransferase 2 (CDS2, A0JNC1); Dihydroxyacetone phosphate acyltransferase (GNPAT, A4IF87); CDP-diacylglycerol--glycerol-3-phosphate 3-phosphatidyltransferase, mitochondrial (PGS1, Q2KJ28); CRLS1 protein (CRLS1, A5PJS7); Protein tyrosine phosphatase, mitochondrial 1 (PTPMT1, Q2NKZ7); 1-acyl-sn-glycerol-3-phosphate acyltransferase delta (AGPAT4, Q5E9R2)

## Metabolites
CDP-DG(18:1(11Z)/22:6(4Z,7Z,10Z,13Z,16Z,19Z)); CDP-DG(18:2(9Z,12Z)/18:1(11Z)); CL(18:1(11Z)/22:6(4Z,7Z,10Z,13Z,16Z,19Z)/18:2(9Z,12Z)/18:1(11Z)); Coenzyme A; Cytidine monophosphate; Cytidine triphosphate; Dihydroxyacetone phosphate; Docosahexaenoyl-CoA; Glycerol 3-phosphate; Hydrogen Ion; LPA(18:1(11Z)/0:0); NAD; NADH; PA(18:1(11Z)/22:6(4Z,7Z,10Z,13Z,16Z,19Z)); PG(18:1(11Z)/22:6(4Z,7Z,10Z,13Z,16Z,19Z)); PGP(18:1(11Z)/22:6(4Z,7Z,10Z,13Z,16Z,19Z)); Phosphate; Pyrophosphate; Water; cis-Vaccenoyl-CoA